iJN1463_irrev (pnnl/ChatGEM): Pentose phosphate pathway
Organism: Pseudomonas putida KT2440
12 reactions and 13 genes.
The model file names no subsystems; reactions are grouped by the subsystem or pathway that their identifiers have in BiGG, VMH, KEGG or MetaCyc, so a group may be only a fragment of its pathway.

1. Beta-D-Glucose-6-phosphate NADP+ 1-oxoreductase, EC 1.1.1.363, 1.1.1.49
   Beta D glucose 6 phosphate + Nicotinamide adenine dinucleotide phosphate => 6-phospho-D-glucono-1,5-lactone + H+ + Nicotinamide adenine dinucleotide phosphate - reduced  (cytosol)
   Genes: zwfA or zwf or zwfB

2. 6-phosphogluconolactonase, EC 3.1.1.31
   6-phospho-D-glucono-1,5-lactone + H2O => 6-Phospho-D-gluconate + H+  (cytosol)
   Genes: pgl

3. 6-phosphogluconate dehydratase, EC 4.2.1.12
   6-Phospho-D-gluconate => 2-Dehydro-3-deoxy-D-gluconate 6-phosphate + H2O  (cytosol)
   Genes: edd

4. 2-dehydro-3-deoxy-phosphogluconate aldolase, EC 4.1.2.14, 4.1.2.55
   2-Dehydro-3-deoxy-D-gluconate 6-phosphate => Glyceraldehyde 3-phosphate + Pyruvate  (cytosol)
   Genes: eda

5. Transketolase (rev), EC 2.2.1.1
   Glyceraldehyde 3-phosphate + Sedoheptulose 7-phosphate => Alpha-D-Ribose 5-phosphate + D-Xylulose 5-phosphate  (cytosol)
   Genes: tktA

6. Ribulose 5-phosphate 3-epimerase (rev), EC 5.1.3.1
   D-Xylulose 5-phosphate => D-Ribulose 5-phosphate  (cytosol)
   Genes: rpe

7. Ribose-5-phosphate isomerase (rev), EC 5.3.1.6
   D-Ribulose 5-phosphate => Alpha-D-Ribose 5-phosphate  (cytosol)
   Genes: rpiA

8. Transketolase (rev), EC 2.2.1.1
   D-Fructose 6-phosphate + Glyceraldehyde 3-phosphate => D-Erythrose 4-phosphate + D-Xylulose 5-phosphate  (cytosol)
   Genes: tktA

9. Transaldolase (rev), EC 2.2.1.2
   D-Erythrose 4-phosphate + D-Fructose 6-phosphate => Glyceraldehyde 3-phosphate + Sedoheptulose 7-phosphate  (cytosol)
   Genes: tal

10. Phosphogluconate dehydrogenase, EC 1.1.1.44, 1.1.1.351
   6-Phospho-D-gluconate + Nicotinamide adenine dinucleotide phosphate => CO2 + Nicotinamide adenine dinucleotide phosphate - reduced + D-Ribulose 5-phosphate  (cytosol)
   Genes: gntZ

11. Glucose 6 phosphate isomerase (rev), EC 5.1.3.15, 5.3.1.9
   Beta D glucose 6 phosphate => D-Glucose 6-phosphate  (cytosol)
   Genes: pgi-I or pgi-II

12. Glucose 6-phosphate dehydrogenase, EC 1.1.1.363, 1.1.1.49
   D-Glucose 6-phosphate + Nicotinamide adenine dinucleotide phosphate => 6-phospho-D-glucono-1,5-lactone + H+ + Nicotinamide adenine dinucleotide phosphate - reduced  (cytosol)
   Genes: zwfA or zwf or zwfB

Genes: eda, edd, zwfA, zwf, zwfB, gntZ, pgl, pgi-I, pgi-II, rpe, rpiA, tal, tktA